One subsystem of Shigella boydii CDC 3083-94_GCF_000020185.1.seed (wupeng1998/PEAR), a genome-scale metabolic model of Shigella boydii: 15 reactions and 13 genes.
The model file names no subsystems; reactions are grouped by the subsystem or pathway that their identifiers have in BiGG, VMH, KEGG or MetaCyc, so a group may be only a fragment of its pathway.

1. N-Acetylneuraminate pyruvate-lyase (N-acetyl-D-mannosamine-forming), EC 2.7.1.59, 4.1.3.3, 4.2.1.66
   Neu5Ac <=> Pyruvate + N-Acetyl-D-mannosamine  (cytosol)
   Genes: WP_000224714.1

2. ATP:N-acyl-D-mannosamine 6-phosphotransferase, EC 2.7.1.60
   ATP + N-Acetyl-D-mannosamine => ADP + H+ + N-Acetylmannosamine 6-phosphate  (cytosol)
   Genes: WP_000209049.1

3. N-Acetyl-D-glucosamine 6-phosphate 2-epimerase, EC 5.1.3.9
   N-Acetyl-D-glucosamine 6-phosphate <=> N-Acetylmannosamine 6-phosphate  (cytosol)
   Genes: WP_000054239.1

4. N-acetylmuramate 6-phosphate hydro-lyase (N-acetyl-D-glucosamine 6-phosphate forming), EC 4.2.1.126
   H2O + MurNAc 6-phosphate <=> H+ + D-Lactate + N-Acetyl-D-glucosamine 6-phosphate  (cytosol)
   Genes: WP_001175620.1

5. N-Acetyl-D-glucosamine-6-phosphate amidohydrolase, EC 3.5.1.25
   H2O + N-Acetyl-D-glucosamine 6-phosphate <=> Acetate + D-Glucosamine phosphate  (cytosol)
   Genes: WP_000271168.1

6. D-glucosamine-6-phosphate aminohydrolase (ketol isomerizing), EC 3.5.99.6
   H2O + D-Glucosamine phosphate => NH3 + D-fructose-6-phosphate  (cytosol)
   Genes: WP_001237072.1

7. D-Glucosamine 1-phosphate 1,6-phosphomutase, EC 5.4.2.10
   D-Glucosamine1-phosphate <=> D-Glucosamine phosphate  (cytosol)
   Genes: WP_000071134.1

8. UDP-N-acetylmuramate:NADP+ oxidoreductase, EC 1.1.1.158, 1.3.1.98
   NADP + UDP-MurNAc <=> NADPH + H+ + UDP-N-acetylglucosamine enolpyruvate  (cytosol)
   Genes: WP_001016691.1

9. chitobiose N-acetylglucosaminohydrolase, EC 3.2.1.52
   H2O + Chitobiose => 2 N-Acetyl-D-glucosamine  (cytosol)
   Genes: WP_000529288.1

10. Acetyl-CoA:D-glucosamine-1-phosphate N-acetyltransferase, EC 2.3.1.157
   Acetyl-CoA + D-Glucosamine1-phosphate => CoA + H+ + N-Acetyl-D-glucosamine1-phosphate  (cytosol)
   Genes: WP_000933747.1 and WP_000933747.1

11. UTP:N-acetyl-alpha-D-glucosamine-1-phosphate uridylyltransferase, EC 2.7.7.23
   UTP + N-Acetyl-D-glucosamine1-phosphate => PPi + UDP-N-acetylglucosamine  (cytosol)
   Genes: WP_000933747.1 and WP_000933747.1

12. UDP-N-acetyl-D-glucosamine 2-epimerase, EC 3.2.1.183, 5.1.3.14
   H2O + UDP-N-acetylglucosamine => UDP + N-Acetyl-D-mannosamine  (cytosol)
   Genes: WP_000866664.1

13. UDP-N-acetyl-D-glucosamine 2-epimerase, EC 5.1.3.14
   UDP-N-acetylglucosamine <=> UDP-N-acetyl-D-mannosamine  (cytosol)
   Genes: WP_000866664.1

14. UDP-N-acetyl-D-mannosamine:NAD+ 1-oxidoreductase, EC 1.1.1.-, 1.1.1.336
   H2O + 2 NAD + UDP-N-acetyl-D-mannosamine <=> 2 NADH + 3 H+ + UDP-N-acetyl-D-mannosaminouronate  (cytosol)
   Genes: WP_000006639.1

15. Phosphoenolpyruvate:UDP-N-acetyl-D-glucosamine 1-carboxyvinyl-transferase, EC 2.5.1.7
   UDP-N-acetylglucosamine + Phosphoenolpyruvate => Phosphate + UDP-N-acetylglucosamine enolpyruvate  (cytosol)
   Genes: WP_000357260.1

Genes: WP_000224714.1, WP_000866664.1, WP_000271168.1, WP_001175620.1, WP_000006639.1, WP_000209049.1, WP_001237072.1, WP_000054239.1, WP_001016691.1, WP_000357260.1, WP_000529288.1, WP_000933747.1, WP_000071134.1

Subsystem: Amino sugar and nucleotide sugar metabolism